One subsystem of sMtb_sbml_2 (erolkavvas/iEK1011_materials), a genome-scale metabolic model of Mycobacterium tuberculosis H37Rv: 3 reactions and 25 genes.

1. CYDB
   Oxygen + 2 Ubiquinol (n=7) => 2 H2O + 2 Ubiquinone (n=7)  (cytoplasm)
   Genes: (cydB [Rv1622c] and cydC [Rv1620c]) or (cydB [Rv1622c] and cydD [Rv1621c])

2. ATP
   ADP [cytoplasm] + Orthophosphate [cytoplasm] + 3 H+ [extracellular] => ATP [cytoplasm] + 3 H+ [cytoplasm] + H2O [cytoplasm]
   Genes: atpA [Rv1308] and atpB [Rv1304] and atpC [Rv1311] and atpD [Rv1310] and atpE [Rv1305] and atpF [Rv1306] and atpG [Rv1309] and atpH [Rv1307]

3. R02163a, EC 1.6.5.3
   5 H+ [cytoplasm] + NADH [cytoplasm] + Ubiquinone (n=7) [cytoplasm] => NAD+ [cytoplasm] + 4 H+ [extracellular] + Ubiquinol (n=7) [cytoplasm]
   Genes: nuoA [Rv3145] and nuoB [Rv3146] and nuoC [Rv3147] and nuoD [Rv3148] and nuoE [Rv3149] and nuoF [Rv3150] and nuoG [Rv3151] and nuoH [Rv3152] and nuoI [Rv3153] and nuoJ [Rv3154] and nuoK [Rv3155] and nuoL [Rv3156] and nuoM [Rv3157] and nuoN [Rv3158]

Subsystem: Respiratory chain